One subsystem of model (SysBioChalmers/EnzymeConstrained_humanModels), a genome-scale metabolic model of Homo sapiens: 19 reactions and 11 genes.

1. HMR_3301, EC 1.3.3.6
   linoleoyl-CoA + O2 → H2O2 + trans,cis,cis-2,9,12-octadecatrienoyl-CoA  (peroxisome)
   Genes: ACOX3 or ACOX1
   Evidence: PMID 8973539, 10407780, 11356167

2. HMR_3302, EC 4.2.1.17
   H2O + trans,cis,cis-2,9,12-octadecatrienoyl-CoA → (3S)-3-hydroxylinoleoyl-CoA  (peroxisome)
   Genes: HADHA or EHHADH or ECI1 or ECI2
   Evidence: PMID 9920399, 10407780, 7923814, 9568246

3. HMR_3304, EC 1.1.1.35, 1.1.1.211
   (3S)-3-hydroxylinoleoyl-CoA + NAD+ → 3-oxolinoleoyl-CoA + H+ + NADH  (peroxisome)
   Genes: ACAA1 or EHHADH or HSD17B4
   Evidence: PMID 7846063

4. HMR_3305, EC 2.3.1.16
   3-oxolinoleoyl-CoA + CoA → acetyl-CoA + cis,cis-palmito-7,10-dienoyl-CoA  (peroxisome)
   Genes: ACAA1 or MYO5B
   Evidence: PMID 10407780, 9920399, 7923814, 9568246

5. HMR_3306, EC 1.3.3.6
   cis,cis-palmito-7,10-dienoyl-CoA + O2 → H2O2 + trans,cis,cis-2,7,10-hexadecatrienoyl-CoA  (peroxisome)
   Genes: ACOX3 or ACOX1
   Evidence: PMID 8973539, 10407780, 11356167

6. HMR_3307, EC 4.2.1.17
   H2O + trans,cis,cis-2,7,10-hexadecatrienoyl-CoA → (3S)-3-hydroxy-cis,cis-palmito-7,10-dienoyl-CoA  (peroxisome)
   Genes: HADHA or EHHADH or ECI1 or ECI2
   Evidence: PMID 9920399, 9568246, 7923814, 10407780, 7775433

7. HMR_3309, EC 1.1.1.35, 1.1.1.211
   (3S)-3-hydroxy-cis,cis-palmito-7,10-dienoyl-CoA + NAD+ → 3-oxo-cis,cis-7,10-hexadecadienoyl-CoA + H+ + NADH  (peroxisome)
   Genes: ACAA1 or EHHADH or HSD17B4
   Evidence: PMID 10407780, 7775433

8. HMR_3310, EC 2.3.1.16
   3-oxo-cis,cis-7,10-hexadecadienoyl-CoA + CoA → acetyl-CoA + cis,cis-myristo-5,8-dienoyl-CoA  (peroxisome)
   Genes: ACAA1 or MYO5B
   Evidence: PMID 10407780, 9568246, 7923814, 9920399, 7775433

9. HMR_3311, EC 1.3.3.6
   cis,cis-myristo-5,8-dienoyl-CoA + O2 → H2O2 + trans-2-cis,cis-5,8-tetradecatrienoyl-CoA  (peroxisome)
   Genes: ACOX3 or ACOX1
   Evidence: PMID 8973539, 10407780, 11356167

10. HMR_3312, EC 4.2.1.17
   H2O + trans-2-cis,cis-5,8-tetradecatrienoyl-CoA → 3(S)-hydroxy-(5Z,8Z)-tetradecadienoyl-CoA  (peroxisome)
   Genes: HADHA or EHHADH or ECI1 or ECI2
   Evidence: PMID 9920399, 10407780, 7923814, 9568246

11. HMR_3314, EC 1.1.1.35, 1.1.1.211
   3(S)-hydroxy-(5Z,8Z)-tetradecadienoyl-CoA + NAD+ → 3-oxo-cis,cis-5,8-tetradecadienoyl-CoA + H+ + NADH  (peroxisome)
   Genes: ACAA1 or EHHADH or HSD17B4
   Evidence: PMID 11451959

12. HMR_3315, EC 2.3.1.16
   3-oxo-cis,cis-5,8-tetradecadienoyl-CoA + CoA → acetyl-CoA + cis,cis-3,6-dodecadienoyl-CoA  (peroxisome)
   Genes: ACAA1 or MYO5B
   Evidence: PMID 10407780, 9920399, 7923814, 9568246

13. HMR_3316, EC 5.3.3.8
   cis,cis-3,6-dodecadienoyl-CoA + O2 → H2O2 + trans,cis-lauro-2,6-dienoyl-CoA  (peroxisome)
   Genes: HADHA or EHHADH or ECI1 or ECI2
   Evidence: PMID 10407780

14. HMR_3317, EC 4.2.1.17
   H2O + trans,cis-lauro-2,6-dienoyl-CoA → (3S)-3-hydroxydodec-cis-6-enoyl-CoA  (peroxisome)
   Genes: HADHA or EHHADH or ECI1 or ECI2
   Evidence: PMID 9920399, 10407780, 7923814, 9568246

15. HMR_3319, EC 1.1.1.35, 1.1.1.211
   (3S)-3-hydroxydodec-cis-6-enoyl-CoA + NAD+ → 3-oxolaur-6-cis-enoyl-CoA + H+ + NADH  (peroxisome)
   Genes: ACAA1 or EHHADH or HSD17B4

16. HMR_3320, EC 2.3.1.16
   3-oxolaur-6-cis-enoyl-CoA + CoA → 4-cis-decenoyl-CoA + acetyl-CoA  (peroxisome)
   Genes: ACAA1 or MYO5B
   Evidence: PMID 7923814, 9920399, 10407780, 9568246

17. Acyl Coenzyme A Oxidase, EC 1.3.3.6
   4-cis-decenoyl-CoA → 2-trans-4-cis-decadienoyl-CoA + 2 H+  (peroxisome)
   Genes: ACOX3 or ACOX1
   Evidence: PMID 8973539, 10407780, 11356167

18. 2, 4-Dienoyl Coenzyme A Reductase (NADPH), EC 1.3.1.34
   2-trans-4-cis-decadienoyl-CoA + NAD+ → H+ + NADH + trans-3-decenoyl-CoA  (peroxisome)
   Genes: DECR1 or DECR2
   Evidence: PMID 7775433, 11356164

19. HMR_3323, EC 5.3.3.8
   (2E)-decenoyl-CoA ⇌ trans-3-decenoyl-CoA  (peroxisome)
   Genes: HADHA or EHHADH or ECI1 or ECI2

Subsystem: Beta oxidation of di-unsaturated fatty acids (n-6) (peroxisomal)